JX_bin_29_pep (JianfengLiu1/Biohydrogen_GEMs_iMeta): Galactose metabolism
Organism: an organism or community that the file does not name
3 reactions and 3 genes.
The model file names no subsystems; reactions are grouped by the subsystem or pathway that their identifiers have in BiGG, VMH, KEGG or MetaCyc, so a group may be only a fragment of its pathway.

reaction | equation | compartment | EC | gene rule | PMID
CT6PT | CTP + D-Tagatose 6-phosphate => CDP + H+ + D-Tagatose 1,6-biphosphate | cytosol | - | JX_bin_29_GM000161 or JX_bin_29_GM000254 | -
Galactose 1 phosphate uridylyltransferase | Alpha-D-Galactose 1-phosphate + H+ + UTP <=> Diphosphate + UDPgalactose | cytosol | 2.7.7.10, 2.7.7.64 | JX_bin_29_GM000566 | -
UT6PT | D-Tagatose 6-phosphate + UTP => H+ + D-Tagatose 1,6-biphosphate + UDP | cytosol | - | JX_bin_29_GM000161 or JX_bin_29_GM000254 | -